modelS_glutamate_glutamine_change_6_ASNS1_chnage_dir_180917 (sulheim/iKS1317): Valine, leucine, and isoleucine metabolism
Organism: Streptomyces coelicolor A3(2)
16 reactions and 25 genes.
The model file names no subsystems; reactions are grouped by the subsystem or pathway that their identifiers have in BiGG, VMH, KEGG or MetaCyc, so a group may be only a fragment of its pathway.

- H2O + (S)-3-Hydroxyisobutyryl-CoA -> CoA + H+ + 3-Hydroxy-2-methylpropanoate in the cytoplasm. 3-hydroxyisobutyryl-CoA hydrolase (EC 3.1.2.4), no gene assigned. Closed in the default model.
- H+ + 2 Pyruvate -> CO2 + (S)-2-Acetolactate in the cytoplasm. acetolactate synthase (EC 2.2.1.6), encoded by (SCO5512 and SCO5513) or SCO2769.
- (R)-2,3-Dihydroxy-3-methylbutanoate -> H2O + 3-Methyl-2-oxobutanoate in the cytoplasm. dihydroxy-acid dehydratase (2,3-dihydroxy-3-methylbutanoate) (EC 4.2.1.9), encoded by SCO1176 or SCO1888 or SCO3345.
- H2O + Acetyl-CoA + 3-Methyl-2-oxobutanoate -> CoA + H+ + 3-Carboxy-3-hydroxy-4-methylpentanoate in the cytoplasm. 2-isopropylmalate synthase (EC 2.3.3.13), encoded by SCO2528 or SCO5529.
- H2O + 2-Isopropylmaleate <-> 3-Carboxy-3-hydroxy-4-methylpentanoate in the cytoplasm. 2-isopropylmalate hydratase (EC 4.2.1.33), encoded by SCO5553 and SCO5554.
- 2-Oxoglutarate + L-Valine <-> L-Glutamate + 3-Methyl-2-oxobutanoate in the cytoplasm. valine transaminase (EC 2.6.1.42, 2.6.1.6), encoded by SCO1546 or SCO5523.
- 2-Oxoglutarate + L-Isoleucine <-> L-Glutamate + (S)-3-Methyl-2-oxopentanoate in the cytoplasm. isoleucine transaminase (EC 2.6.1.42), encoded by SCO1546 or SCO5523.
- 2-Oxoglutarate + L-Leucine <-> L-Glutamate + 4-Methyl-2-oxopentanoate in the cytoplasm. leucine transaminase (EC 2.6.1.42, 2.6.1.6, 2.6.1.67), encoded by SCO1546 or SCO5523.
- CoA + NAD+ + 4-Methyl-2-oxopentanoate -> NADH + CO2 + Isovaleryl-CoA in the cytoplasm. 2-oxoisovalerate dehydrogenase (acylating; 4-methyl-2-oxopentaoate), encoded by ((SCO3816 and SCO3817) or (SCO3830 and SCO3831)) and (SCO3815 or SCO3829) and (SCO0884 or SCO2180 or SCO4919).
- FAD + Isovaleryl-CoA -> FADH2 + 3-Methylbut-2-enoyl-CoA in the cytoplasm. acyl-CoA dehydrogenase (Isovaleryl-CoA), encoded by SCO2779.
- (R)-2,3-Dihydroxy-3-methylpentanoate -> H2O + (S)-3-Methyl-2-oxopentanoate in the cytoplasm. Dihydroxy-acid dehydratase (2,3-dihydroxy-3-methylpentanoate) (EC 4.2.1.9), encoded by SCO1176 or SCO1888 or SCO3345.
- NAD+ + 3-Carboxy-2-hydroxy-4-methylpentanoate -> H+ + NADH + 3-Carboxy-4-methyl-2-oxopentanoate in the cytoplasm. 3-isopropylmalate dehydrogenase (EC 1.1.1.85), encoded by SCO5522.
- H+ + 3-Carboxy-4-methyl-2-oxopentanoate -> CO2 + 4-Methyl-2-oxopentanoate in the cytoplasm. 2-Oxo-4-methyl-3-carboxypentanoate decarboxylation (EC 1.1.1.85), spontaneous (no gene).
- 3-Carboxy-2-hydroxy-4-methylpentanoate <-> H2O + 2-Isopropylmaleate in the cytoplasm. 3-isopropylmalate dehydratase (EC 4.2.1.33), encoded by SCO5553 and SCO5554.
- L-Threonine -> Ammonium + 2-Oxobutanoate in the cytoplasm. L-threonine deaminase (EC 4.3.1.19), encoded by SCO0821 or SCO4962.
- H+ + Pyruvate + 2-Oxobutanoate -> CO2 + (S)-2-Aceto-2-hydroxybutanoate in the cytoplasm. 2-aceto-2-hydroxybutanoate synthase (EC 2.2.1.6), encoded by (SCO5512 and SCO5513) or SCO2769.

Genes: SCO5512, SCO5513, SCO2769, SCO2779, SCO1176, SCO1888, SCO3345, SCO1546, SCO5523, SCO5522, SCO5553, SCO5554, SCO2528, SCO5529, SCO3816, SCO3817, SCO3830, SCO3831, SCO3815, SCO3829, SCO0884, SCO2180, SCO4919, SCO0821, SCO4962